One subsystem of Gut microbiome atlas model msp_0422, a genome-scale metabolic model of Romboutsia timonensis (metagenomic species pangenome msp_0422): 19 reactions.
The model file names no subsystems; reactions are grouped by the subsystem or pathway that their identifiers have in BiGG, VMH, KEGG or MetaCyc, so a group may be only a fragment of its pathway.

1. NAD+ phosphohydrolase, EC 3.6.1.22, 3.6.1.9
   H2O + NAD -> AMP + Nicotinamide ribonucleotide  (cytosol)

2. ATP:nicotinamide-nucleotide adenylyltransferase, EC 2.7.7.1, 2.7.7.18
   ATP + Nicotinamide ribonucleotide <-> NAD + PPi  (cytosol)

3. Nicotinamide-D-ribonucleotide amidohydrolase, EC 3.5.1.42
   H2O + Nicotinamide ribonucleotide -> NH3 + Nicotinate ribonucleotide  (cytosol)

4. Nicotinate D-ribonucleotide:pyrophosphate phosphoribosyltransferase, EC 2.4.2.11
   PPi + Nicotinate ribonucleotide <-> H+ + PRPP + Niacin  (cytosol)

5. Nicotinate-nucleotide:pyrophosphate phosphoribosyltransferase, EC 2.4.2.19
   CO2 + PPi + Nicotinate ribonucleotide <-> 2 H+ + PRPP + Quinolinate  (cytosol)

6. Nicotinate D-ribonucleoside:orthophosphate ribosyltransferase, EC 2.4.2.1
   Phosphate + Nicotinate D-ribonucleoside <-> Niacin + Ribose 1-phosphate  (cytosol)

7. N-Ribosylnicotinamide:orthophosphate ribosyltransferase, EC 2.4.2.1
   Phosphate + N-Ribosylnicotinamide <-> Nicotinamide + Ribose 1-phosphate  (cytosol)

8. Nicotinamide amidohydrolase, EC 3.5.1.19
   H2O + Nicotinamide -> NH3 + Niacin  (cytosol)

9. ATP:nicotinamide-nucleotide adenylyltransferase, EC 2.7.7.1, 2.7.7.18
   ATP + Nicotinate ribonucleotide <-> PPi + Deamido-NAD  (cytosol)

10. Deamino-NAD+:ammonia ligase (AMP-forming), EC 6.3.1.5
   ATP + NH3 + Deamido-NAD -> NAD + PPi + AMP  (cytosol)

11. Deamino-NAD+ nucleotidohydrolase, EC 3.6.1.9, 3.6.1.22
   H2O + Deamido-NAD -> AMP + Nicotinate ribonucleotide  (cytosol)

12. Nicotinate D-ribonucleotide phosphohydrolase, EC 3.1.3.5
   H2O + Nicotinate ribonucleotide -> Phosphate + H+ + Nicotinate D-ribonucleoside  (cytosol)

13. Nicotinamide ribonucleotide phosphohydrolase, EC 3.1.3.5
   H2O + Nicotinamide ribonucleotide -> Phosphate + H+ + N-Ribosylnicotinamide  (cytosol)

14. N-Ribosylnicotinamide ribohydrolase, EC 3.2.2.1
   H2O + N-Ribosylnicotinamide -> H+ + D-Ribose + Nicotinamide  (cytosol)

15. ATP:NAD+ 2'-phosphotransferase, EC 2.7.1.23
   ATP + NAD -> NADP + ADP  (cytosol)

16. L-aspartate oxidase, EC 1.4.3.16
   O2 + L-Aspartate -> H2O2 + H+ + Iminoaspartate  (cytosol)

17. quinolinate synthase, EC 2.5.1.72
   Glycerone-phosphate + Iminoaspartate -> 2 H2O + Phosphate + H+ + Quinolinate  (cytosol)

18. nicotinate:NADP+ 6-oxidoreductase (hydroxylating), EC 1.17.1.5
   NADPH + H+ + 6-Hydroxynicotinate -> H2O + NADP + Niacin  (cytosol)

19. 2,3-Dimethylmalate hydro-lyase, EC 4.2.1.85
   2,3-Dimethylmalate <-> H2O + Dimethylmaleic acid  (cytosol)

Subsystem: Nicotinate and nicotinamide metabolism